One subsystem of Gut microbiome atlas model msp_0789, a genome-scale metabolic model of Prevotella sp. CAG:1185 (metagenomic species pangenome msp_0789): 10 reactions.
The model file names no subsystems; reactions are grouped by the subsystem or pathway that their identifiers have in BiGG, VMH, KEGG or MetaCyc, so a group may be only a fragment of its pathway.

- NADH + H+ + Glycerone-phosphate => NAD + Glycerol-3-phosphate in the cytosol. sn-Glycerol-3-phosphate:NAD+ 2-oxidoreductase (EC 1.1.1.8, 1.1.1.94, 1.1.1.261), no gene assigned.
- Glycerol-3-phosphate + CDP-diacylglycerol => CMP + Phosphatidylglycerophosphate in the cytosol. CDPdiacylglycerol:sn-glycerol-3-phosphate 3-phosphatidyltransferase (EC 2.7.8.5), no gene assigned.
- H2O + Phosphatidylglycerophosphate => Phosphate + H+ + Phosphatidylglycerol in the cytosol. Phosphatidylglycerophosphate phosphohydrolase (EC 3.1.3.27), no gene assigned.
- CDP-diacylglycerol + Phosphatidylglycerol => CMP + Cardiolipin in the cytosol. rxn06081 (EC 2.7.8.-), no gene assigned.
- 2 Phosphatidylglycerol <=> Glycerol + Cardiolipin in the cytosol. cardiolipin synthase (EC 2.7.8.-), no gene assigned.
- H2O + Glycerophosphocholine => Glycerol-3-phosphate + Choline in the cytosol. sn-Glycero-3-phosphocholine glycerophosphohydrolase (EC 3.1.4.2, 3.1.4.46), no gene assigned.
- H2O + Glycerophosphoethanolamine => Glycerol-3-phosphate + Aminoethanol in the cytosol. sn-Glycero-3-phosphoethanolamine glycerophosphohydrolase (EC 3.1.4.2, 3.1.4.46), no gene assigned.
- CTP + 1,2-diacyl-sn-glycerol 3-phosphate <=> PPi + CDP-diacylglycerol in the cytosol. CTP:phosphatidate cytidyltransferase (EC 2.7.7.41), no gene assigned.
- H+ + ps_BS => CO2 + Phosphatidylethanolamine in the cytosol. Phsophatidyl-L-serine carboxy-lyase (EC 4.1.1.65), no gene assigned.
- NADPH + H+ + Acylglycerone phosphate => NADP + 1-Acyl-sn-glycerol 3-phosphate in the cytosol. rxn06233 (EC 1.1.1.101), no gene assigned.

Subsystem: Glycerophospholipid metabolism